methyl tert-butyl ether degradation in an organism or community that the file does not name
Subsystem of BPE_RA9 (Devlin-Moyer/macaw), a genome-scale metabolic model of an organism or community that the file does not name. It holds 3 reactions and 5 genes.

1. (S)-3-hydroxybutyryl-CoA dehydrogenase;hydroxybutyryl-coA dehydrogenase;(S)-3-hydroxybutanoyl-CoA dehydrogeanse (RXN-11662), EC 1.1.1.35
   NAD+ + (S)-3-hydroxybutanoyl-CoA <=> acetoacetyl-CoA + NADH + H+  (system)
   Genes: BP0217

2. acetyl-CoA acetyltransferase;acetyl-CoA C-acetyltransferase;acetoacetyl-CoA beta-ketothiolase;acetoacetyl-CoA thiolase (ACETYL-COA-ACETYLTRANSFER-RXN), EC 2.3.1.9
   2 acetyl-CoA <=> acetoacetyl-CoA + CoA  (system)
   Genes: BP0422 or BP0447 or BP2059

3. tert-butyl alcohol hydroxylase (RXN-17610), EC 1.14.13.229
   tert-butyl alcohol + NADPH + oxygen + H+ => 2-methylpropane-1,2-diol + NADP+ + H2O  (system)
   Genes: BP3722
   Evidence: PMID 22433853